Pentose phosphate pathway in an organism or community that the file does not name
Subsystem of P2_D12 (Mvgnu/glyclact), a genome-scale metabolic model of an organism or community that the file does not name. It holds 13 reactions and 14 genes.
The model file names no subsystems; reactions are grouped by the subsystem or pathway that their identifiers have in BiGG, VMH, KEGG or MetaCyc, so a group may be only a fragment of its pathway.

- 2-Dehydro-3-deoxy-D-gluconate 6-phosphate -> Glyceraldehyde 3-phosphate + Pyruvate in the cytosol. 2-dehydro-3-deoxy-phosphogluconate aldolase (EC 4.1.2.14, 4.1.2.55), encoded by JOLBCOOK_00728. Rhea 17089, 17090; KEGG R05605; MetaNetX MNXR97897.
- Glyceraldehyde 3-phosphate + Sedoheptulose 7-phosphate <-> D-Erythrose 4-phosphate + D-Fructose 6-phosphate in the cytosol. Transaldolase (EC 2.2.1.2), encoded by JOLBCOOK_01577 or JOLBCOOK_03610. Rhea 17053, 17054; KEGG R01827; MetaNetX MNXR104715.
- Sedoheptulose 1,7-bisphosphate <-> Dihydroxyacetone phosphate + D-Erythrose 4-phosphate in the cytosol. Sedoheptulose 1,7-bisphosphate D-glyceraldehyde-3-phosphate-lyase (EC 4.1.2.13), encoded by JOLBCOOK_01359. Rhea 30167, 30168; KEGG R01829; MetaNetX MNXR99461.
- D-Erythrose 4-phosphate + D-Xylulose 5-phosphate <-> D-Fructose 6-phosphate + Glyceraldehyde 3-phosphate in the cytosol. Transketolase (EC 2.2.1.1), encoded by JOLBCOOK_01362 or JOLBCOOK_02101 or JOLBCOOK_02102. Rhea 27626, 27627; KEGG R01830; MetaNetX MNXR104869.
- Alpha-D-Ribose 5-phosphate + D-Xylulose 5-phosphate <-> Glyceraldehyde 3-phosphate + Sedoheptulose 7-phosphate in the cytosol. Transketolase (EC 2.2.1.1), encoded by JOLBCOOK_01362 or JOLBCOOK_02101 or JOLBCOOK_02102. MetaNetX MNXR104868.
- D-Glucose 6-phosphate + NAD+ -> 6-phospho-D-glucono-1,5-lactone + H+ + NADH in the cytosol. G6PDH1 (EC 1.1.1.363, 1.1.1.388), no gene assigned. Rhea 38215, 38216; KEGG R10520; MetaNetX MNXR99906.
- D-Glucose 6-phosphate + NADP+ <-> 6-phospho-D-glucono-1,5-lactone + H+ + NADPH in the cytosol. Glucose 6-phosphate dehydrogenase (EC 1.1.1.363, 1.1.1.49), encoded by JOLBCOOK_00730. Rhea 15841, 15842; KEGG R00835; MetaNetX MNXR99907.
- 6-phospho-D-glucono-1,5-lactone + H2O -> 6-Phospho-D-gluconate + H+ in the cytosol. 6-phosphogluconolactonase (EC 3.1.1.31), encoded by JOLBCOOK_02765 or JOLBCOOK_03303. Rhea 12556, 12557; KEGG R02035; MetaNetX MNXR102539.
- 6-Phospho-D-gluconate + NADP+ -> CO2 + NADPH + D-Ribulose 5-phosphate in the cytosol. Phosphogluconate dehydrogenase (EC 1.1.1.351, 1.1.1.44), encoded by JOLBCOOK_00139. Rhea 10116, 10117; KEGG R01528; MetaNetX MNXR100389.
- D-Ribulose 5-phosphate <-> D-Xylulose 5-phosphate in the cytosol. Ribulose 5-phosphate 3-epimerase (EC 5.1.3.1), encoded by JOLBCOOK_02220. Rhea 13677, 13678; KEGG R01529; MetaNetX MNXR104083.
- Phosphate + D-Xylulose 5-phosphate -> Acetyl phosphate + Glyceraldehyde 3-phosphate + H2O in the cytosol. Phosphoketolase (xylulose-5-phosphate utilizing), no gene assigned.
- Alpha-D-Ribose 5-phosphate <-> D-Ribulose 5-phosphate in the cytosol. Ribose-5-phosphate isomerase (EC 5.3.1.6), encoded by JOLBCOOK_01351 or JOLBCOOK_03448. MetaNetX MNXR104084.
- H2O + Sedoheptulose 1,7-bisphosphate -> Phosphate + Sedoheptulose 7-phosphate in the cytosol. Sedoheptulose-bisphosphatase (EC 3.1.3.11, 3.1.3.37), no gene assigned. Rhea 17461, 17462; KEGG R01845; MetaNetX MNXR104279.

Genes: JOLBCOOK_00728, JOLBCOOK_01359, JOLBCOOK_00730, JOLBCOOK_00139, JOLBCOOK_02765, JOLBCOOK_03303, JOLBCOOK_02220, JOLBCOOK_01351, JOLBCOOK_03448, JOLBCOOK_01577, JOLBCOOK_03610, JOLBCOOK_01362, JOLBCOOK_02101, JOLBCOOK_02102